Carbon fixation pathways in prokaryotes - Chlamydia trachomatis B/TZ1A828/OT
KEGG pathway ctz00720
Organism: Chlamydia trachomatis B/TZ1A828/OT (Prokaryotes > Bacteria > Chlamydiota > Chlamydia)
Derived from the reference map by orthology, which does not show that the pathway is active here.
Class: Metabolism > Energy metabolism

Carbon fixation is an important pathway for autotrophs living in various environments. Plants and cyanobacteria fix CO2 as organic compounds using solar energy mainly by the reductive pentose phosphate cycle (also called Calvin cycle, Calvin-Benson cycle, or Calvin-Benson-Bassham cycle). There are, at least, five additional carbon fixation pathways known to exist in autotrophic bacteria and archaea, which differ in reducing compounds, energy source, and oxygen sensitivity of enzymes. (i) The reductive citric acid cycle (Arnon-Buchanan cycle) is found in microaerophiles and anaerobes, such as green sulfur bacteria. In one complete turn of this cycle, four molecules of CO2 are fixed by the enzymes that are sensitive to oxygen, resulting in the production of one molecule of oxaloacetate, which is itself an intermediate of the cycle. (ii) The reductive acetyl-CoA pathway (Wood-Ljungdahl pathway) is found in strictly anaerobic bacteria and archaea (Proteobacteria, Planctomycetes, Spirochaetes, and Euryarchaeota), some of which are methane-forming. A bifunctional enzyme, carbon monoxide dehydrogenase/acetyl-CoA synthase, catalyzes the reactions from CO2 to CO and from CO2 to a methyl group, and then to generate acetyl-CoA. (iii) The 3-hydroxypropionate bicycle is found in some green non-sulphur bacteria of the family Chloroflexaceae. In one complete turn of this bicycle, three molecules of bicarbonate are converted into one molecule of pyruvate. In addition, this bicycle provides the secondary benefit of useful intermediates for biosynthesis: acetyl-CoA, glyoxylate, and succinyl-CoA. (iv) The hydroxypropionate-hydroxybutyrate cycle is found in aerobic Crenarchaeota, Acidianus, Metallosphaera, and Sulfolobales. Some of the intermediates and the carboxylation reactions are the same as in the 3-hydroxypropionate bicycle. One complete turn of this cycle generates two molecules of acetyl-CoA, one of which is reutilized in the the cycle and the other is removed for cell material biosynthesis. (v) The dicarboxylate-hydroxybutyrate cycle was named after its intermediates: succinate (a kind of dicarboxylate) and hydroxybutyrate. This cycle has been found only in Ignicoccus hospitals, a strictly anaerobic hyperthermophilic archaea. Recent genome study suggests that this cycle may exist in Desulfurococcales (to which Ignicoccus belongs) and Thermoproteales (a taxon close to the origin of archaea). The first half of the cycle, from acetyl-CoA to succinate-CoA, corresponds to the reductive citric acid cycle and the latter half of the cycle, from succinate-CoA to two molecules of acetyl-CoA, corresponds to the hydroxypropionate-hydroxybutyrate cycle.

Reactions:
* Acetyl-CoA => Malonyl-CoA. ATP + Acetyl-CoA + HCO3- <=> ADP + Orthophosphate + Malonyl-CoA (R00742, EC 6.4.1.2). Catalysed by acetyl-CoA carboxylase, biotin carboxylase subunit: accC (CTB_1231); acetyl-CoA carboxylase carboxyl transferase subunit alpha: accA (CTB_2601); acetyl-CoA carboxylase carboxyl transferase subunit beta: accD (CTB_2881); acetyl-CoA carboxylase biotin carboxyl carrier protein: accB (CTB_1221).
* Succinate <=> Fumarate. Quinone + Succinate <=> Hydroquinone + Fumarate (R02164, EC 1.3.5.1). Catalysed by succinate dehydrogenase iron-sulfur subunit: sdhB (CTB_5941).
* Oxaloacetate => (S)-Malate. (S)-Malate + NAD+ <=> Oxaloacetate + NADH + H+ (R00342, EC 1.1.1.37). Catalysed by malate dehydrogenase: mdhC (CTB_3741).
* Succinate => Succinyl-CoA. ATP + Succinate + CoA <=> ADP + Orthophosphate + Succinyl-CoA (R00405, EC 6.2.1.5). Catalysed by succinyl-CoA synthetase alpha subunit: sucD (CTB_8301); succinyl-CoA synthetase beta subunit: sucC (CTB_8291).
* 10-Formyltetrahydrofolate => 5,10-Methenyltetrahydrofolate. 5,10-Methenyltetrahydrofolate + H2O <=> 10-Formyltetrahydrofolate + H+ (R01655, EC 3.5.4.9). Catalysed by methylenetetrahydrofolate dehydrogenase (NADP+) / methenyltetrahydrofolate cyclohydrolase: folD (CTB_0771).
* 5,10-Methenyltetrahydrofolate => 5,10-Methylenetetrahydrofolate. 5,10-Methylenetetrahydrofolate + NADP+ <=> 5,10-Methenyltetrahydrofolate + NADPH (R01220, EC 1.5.1.5). Catalysed by methylenetetrahydrofolate dehydrogenase (NADP+) / methenyltetrahydrofolate cyclohydrolase: folD.
